Pantothenate and CoA biosynthesis in an organism or community that the file does not name
Subsystem of Abditibacteriota (hariszaf/metabolic_toy_model), a genome-scale metabolic model of an organism or community that the file does not name. It holds 11 reactions and 7 genes.
The model file names no subsystems; reactions are grouped by the subsystem or pathway that their identifiers have in BiGG, VMH, KEGG or MetaCyc, so a group may be only a fragment of its pathway.

1. CoA:apo-[acyl-carrier-protein] pantetheinephosphotransferase (rxn06023_c0), EC 2.7.8.-, 2.7.8.7
   CoA + apo-ACP <=> Adenosine 3-5-bisphosphate + ACP  (cytosol)
   Genes: ENSB:Plt2qwTqKgzOBga

2. ATP:pantothenate 4'-phosphotransferase (rxn12510_c0), EC 2.7.1.33
   ATP + PAN => ADP + H+ + 4-phosphopantothenate  (cytosol)
   Genes: ENSB:ZwKNiagIbb8e74W

3. (R)-4'-Phosphopantothenate:L-cysteine ligase (rxn09177_c0), EC 6.3.2.5
   CTP + L-Cysteine + 4-phosphopantothenate => PPi + CMP + 2 H+ + (R)-4'-Phosphopantothenoyl-L-cysteine  (cytosol)
   Genes: ENSB:g3aDr1TJPMgqWD8

4. N-[(R)-4'-Phosphopantothenoyl]-L-cysteine carboxy-lyase (rxn02341_c0), EC 4.1.1.36
   H+ + (R)-4'-Phosphopantothenoyl-L-cysteine => CO2 + Phosphopantetheine  (cytosol)
   Genes: ENSB:g3aDr1TJPMgqWD8

5. ATP:pantetheine-4'-phosphate adenylyltransferase (rxn02175_c0), EC 2.7.7.3
   ATP + Phosphopantetheine => PPi + Dephospho-CoA  (cytosol)
   Genes: ENSB:UeXw_sumZEcwYdK

6. (R)-4'-Phosphopantothenate:L-cysteine ligase (rxn12512_c0), EC 6.3.2.5, 6.3.2.51
   ATP + L-Cysteine + 4-phosphopantothenate => PPi + AMP + 2 H+ + (R)-4'-Phosphopantothenoyl-L-cysteine  (cytosol)
   Genes: ENSB:g3aDr1TJPMgqWD8

7. ATP:pantothenate 4'-phosphotransferase (rxn03047_c0), EC 2.7.1.33
   ATP + N-Pantothenoylcysteine => ADP + H+ + (R)-4'-Phosphopantothenoyl-L-cysteine  (cytosol)
   Genes: ENSB:ZwKNiagIbb8e74W

8. ATP:pantothenate 4'-phosphotransferase (rxn02128_c0), EC 2.7.1.33, 2.7.1.34
   ATP + Pantetheine => ADP + H+ + Phosphopantetheine  (cytosol)
   Genes: ENSB:ZwKNiagIbb8e74W

9. 2,3-Dihydroxy-3-methylbutanoate:NADP+ oxidoreductase (isomerizing) (rxn02186_c0), EC 1.1.1.86
   NADPH + H+ + ALCTT <=> NADP + 2,3-Dihydroxy-isovalerate  (cytosol)
   Genes: ENSB:ZodT-sS-arvAU-L

10. 2,3-Dihydroxy-3-methylbutanoate hydro-lyase (rxn00898_c0), EC 4.2.1.9
   2,3-Dihydroxy-isovalerate => H2O + 3-Methyl-2-oxobutanoate  (cytosol)
   Genes: ENSB:eCvniUMoTDRSK1_

11. 5,10-Methylenetetrahydrofolate:3-methyl-2-oxobutanoate hydroxymethyltransferase (rxn00912_c0), EC 2.1.2.11
   H2O + 3-Methyl-2-oxobutanoate + 5-10-Methylenetetrahydrofolate <=> Tetrahydrofolate + 2-Dehydropantoate  (cytosol)
   Genes: ENSB:2XOEhPiTQF7E0oJ